Cardiolipin Biosynthesis CL(i-15:0/i-17:0/i-19:0/22:0) (SMP0574130)

Organism: Bos taurus
Category: Metabolite Pathway / Metabolic
Propagated by homology from SMP0459598

Summary:
Cardiolipin (CL) is an important component of the inner mitochondrial membrane where it constitutes about 20% of the total lipid composition. It is essential for the optimal function of numerous enzymes that are involved in mitochondrial energy metabolism (Wikipedia). Cardiolipin biosynthesis occurs mainly in the mitochondria, but there also exists an alternative synthesis route for CDP-diacylglycerol that takes place in the endoplasmic reticulum. This second route may supplement this pathway. All membrane-localized enzymes are coloured dark green in the image. First, dihydroxyacetone phosphate (or glycerone phosphate) from glycolysis is used by the cytosolic enzyme glycerol-3-phosphate dehydrogenase [NAD(+)] to synthesize sn-glycerol 3-phosphate. Second, the mitochondrial outer membrane enzyme glycerol-3-phosphate acyltransferase esterifies an acyl-group to the sn-1 position of sn-glycerol 3-phosphate to form 1-acyl-sn-glycerol 3-phosphate (lysophosphatidic acid or LPA). Third, the enzyme 1-acyl-sn-glycerol-3-phosphate acyltransferase converts LPA into phosphatidic acid (PA or 1,2-diacyl-sn-glycerol 3-phosphate) by esterifying an acyl-group to the sn-2 position of the glycerol backbone. PA is then transferred to the inner mitochondrial membrane to continue cardiolipin synthesis. Fourth, magnesium-dependent phosphatidate cytidylyltransferase catalyzes the conversion of PA into CDP-diacylglycerol. Fifth, CDP-diacylglycerol--glycerol-3-phosphate 3-phosphatidyltransferase synthesizes phosphatidylglycerophosphate (PGP). Sixth, phosphatidylglycerophosphatase and protein-tyrosine phosphatase dephosphorylates PGP to form phosphatidylglycerol (PG). Last, cardiolipin synthase catalyzes the synthesis of cardiolipin by transferring a phosphatidyl group from a second CDP-diacylglycerol to PG. It requires a divalent metal cation cofactor.

References:
PMID 16305752, PMID 16276094, PMID 19393038